Bacteroides caccae ATCC 43185 (hariszaf/metabolic_toy_model): Vitamin B12 metabolism
Organism: Bacteroides caccae ATCC 43185
5 reactions and 1 gene.

- ATP + Cobinamide + H+ <=> Adenosyl cobinamide + triphosphate(5-) in the cytoplasm. Cobinamide adenyltransferase (EC 2.5.1.17), encoded by 411901.7.peg.130.
- ATP + Cob(I)alamin + H+ <=> Adenosylcobalamin + triphosphate(5-) in the cytoplasm. cob(I)alamin adenosyltransferase (EC 2.5.1.17), encoded by 411901.7.peg.130.
- 2 S-Adenosyl-L-methionine + Coproporphyrinogen III => 2 CO2 + 2 5-Deoxyadenosine + 2 L-methionine + Protoporphyrinogen IX in the cytoplasm. Oxygen Independent coproporphyrinogen-III oxidase (EC 1.3.98.3, 1.3.99.22), no gene assigned.
- 3 Fumarate + Protoporphyrinogen IX => Protoporphyrin + 3 Succinate in the cytoplasm. protoporphyrinogen oxidase (anaerobic) (EC 1.3.3.4), no gene assigned.
- ATP + Cob(I)yrinate a,c diamide + H+ => Adenosyl cobyrinate diamide + triphosphate(5-) in the cytoplasm. cob(I)yrinic acid a,c-diamide adenosyltransferase (EC 2.5.1.17), encoded by 411901.7.peg.130.